Thiamine metabolism in Zygosaccharomyces rouxii (strain ATCC 2623 / CBS 732 / NBRC 1130 / NCYC 568 / NRRL Y-229)
Subsystem of Path2Models BMID000000140682, a genome-scale metabolic model of Zygosaccharomyces rouxii (strain ATCC 2623 / CBS 732 / NBRC 1130 / NCYC 568 / NRRL Y-229). It holds 8 reactions and 4 genes.
The model assigns no subsystems; reactions are grouped by the KEGG pathway of their KEGG reaction, so a group may be only a fragment of its pathway. Arrows are two-way because the pipeline did not curate directions.

1. ATP:thiamine-diphosphate phosphotransferase (MNXR55955_i), EC 2.7.4.15, 2.7.6.2
   Thiamin triphosphate + ADP <=> ATP + Thiamine diphosphate  (intracellular)
   Genes: ZYRO0D11374g

2. ATP:thiamine diphosphotransferase (MNXR59170_i), EC 2.7.6.2
   H(+) + AMP + Thiamine diphosphate <=> ATP + Thiamine  (intracellular)
   Genes: ZYRO0D11374g

3. Thiamin-triphosphate phosphohydrolase (MNXR55944_i), EC 3.6.1.28
   Thiamin triphosphate + H2O <=> H(+) + Thiamine diphosphate + phosphate  (intracellular)
   Genes: ZYRO0D11374g

4. L-cysteine:[ThiI] sulfurtransferase (MNXR48815_i), EC 2.8.1.7
   L-cysteine zwitterion + [Enzyme]-cysteine <=> L-alanine zwitterion + [Enzyme]-S-sulfanylcysteine  (intracellular)
   Genes: ZYRO0E04818g

5. ATP:4-methyl-5-(2-hydroxyethyl)-thiazole 2-phosphotransferase (MNXR2946_i), EC 2.7.1.50
   H(+) + ADP + 4-methyl-5-(2-phosphonatooxyethyl)thiazole(2-) <=> ATP + 5-(2-hydroxyethyl)-4-methylthiazole  (intracellular)
   Genes: ZYRO0E07216g

6. ATP:4-amino-2-methyl-5-phosphomethylpyrimidine phosphotransferase (MNXR55840_i), EC 2.7.4.7
   2-Methyl-4-amino-5-hydroxymethylpyrimidine diphosphate + ADP <=> ATP + 4-amino-2-methyl-5-phosphonatomethylpyrimidine(2-)  (intracellular)
   Genes: ZYRO0A05280g

7. ATP:4-amino-5-hydroxymethyl-2-methylpyrimidine 5-phosphotransferase (MNXR2985_i), EC 2.7.1.49
   H(+) + ADP + 4-amino-2-methyl-5-phosphonatomethylpyrimidine(2-) <=> ATP + 4-amino-5-hydroxymethyl-2-methylpyrimidine  (intracellular)
   Genes: ZYRO0A05280g

8. 2-methyl-4-amino-5-hydroxymethylpyrimidine-diphosphate:4-methyl-5-(2-phosphoethyl)-thiazole 2-methyl-4-aminopyridine-5-methenyltransferase (MNXR55960_i), EC 2.5.1.3
   H(+) + 2-Methyl-4-amino-5-hydroxymethylpyrimidine diphosphate + 4-methyl-5-(2-phosphonatooxyethyl)thiazole(2-) <=> diphosphate(3-) + thiamine(1+) monophosphate(2-)  (intracellular)
   Genes: ZYRO0E07216g

Genes: ZYRO0D11374g, ZYRO0E04818g, ZYRO0E07216g, ZYRO0A05280g